One subsystem of 2026092.4 (emmamglass/Gardnerella_Pangenome), a genome-scale metabolic model of Bifidobacteriaceae bacterium GH005: 3 reactions and 3 genes.
The model file names no subsystems; reactions are grouped by the subsystem or pathway that their identifiers have in BiGG, VMH, KEGG or MetaCyc, so a group may be only a fragment of its pathway.
Identifiers like lagg:B0E33_10030 are KEGG genes, often of other species, which seem to stand in for this genome's matching genes.

- Benzamide + H2O -> Benzoate + NH3 in the cytosol. Acylamide aminohydrolase (EC 3.5.1.4), encoded by lagg:B0E33_10030 or vei:Veis_0353.
- Nitrobenzol + NADPH + H+ <-> Nitrosobenzene + H2O + NADP in the cytosol. nitrosobenzene:NADP+ oxidoreductase (EC 1.7.1.-), encoded by ag:AAK26512.
- NADPH + H+ + Nitrosobenzene <-> N-Hydroxyarylamine + NADP in the cytosol. hydroxylaminobenzene:NADP+ oxidoreductase (EC 1.7.1.-), encoded by ag:AAK26512.

Subsystem: Aminobenzoate degradation